Path2Models BMID000000140612: Nitrotoluene degradation
Organism: Rhodobacter sphaeroides (strain ATCC 17023 / 2.4.1 / NCIB 8253 / DSM 158)
4 reactions and 5 genes.
The model assigns no subsystems; reactions are grouped by the KEGG pathway of their KEGG reaction, so a group may be only a fragment of its pathway. Arrows are two-way because the pipeline did not curate directions.

1. R08034, EC 1.12.7.2, 1.12.99.6, 1.2.7.1, 1.2.7.4, 1.2.99.2, 2.1.1.245
   2,4-Diamino-6-nitrotoluene <-> 2,4-Diamino-6-hydroxylaminotoluene  (intracellular)
   Genes: RSP_2876 or RSP_2878 or RSP_0495 or RSP_0496
   KEGG R08034

2. R08042, EC 1.-.-.-
   H2O + 2-hydroxylamino-4,6-dinitrotoluene + 2 NAD(+) <-> 2 H(+) + 2 NADH(2-) + 2,4,6-trinitrotoluene  (intracellular)
   Genes: RSP_2805
   KEGG R08042

3. R08017, EC 1.-.-.-
   2 H(+) + 2 NADH(2-) + 2,4,6-trinitrotoluene <-> 4-hydroxylamino-2,6-dinitrotoluene + H2O + 2 NAD(+)  (intracellular)
   Genes: RSP_2805
   KEGG R08017

4. R08014, EC 1.-.-.-, 1.7.1.-
   2 H(+) + 2,4,6-trinitrotoluene + 2 NADPH <-> 4-hydroxylamino-2,6-dinitrotoluene + H2O + 2 NADP(+)  (intracellular)
   Genes: RSP_2805
   KEGG R08014

Genes: RSP_2876, RSP_2878, RSP_0495, RSP_0496, RSP_2805